One subsystem of GCA_003269275.1 (dienerlab/2026_strain_course), a genome-scale metabolic model of an organism or community that the file does not name: 6 reactions and 2 genes.

1. L-cystathionine cysteine-lyase (deaminating; 2-oxobutanoate-forming), EC 4.4.1.1, 4.4.1.28
   H2O + Cystathionine -> NH3 + L-Cysteine + 2-Oxobutyrate  (cytosol)
   Genes: QLTS01000001_1_341 or QLTS01000007_1_109

2. L-Cysteine hydrogen-sulfide-lyase (deaminating; pyruvate-forming), EC 4.4.1.1, 4.4.1.28
   H2O + L-Cysteine -> H+ + Pyruvate + NH3 + H2S  (cytosol)
   Genes: QLTS01000001_1_341 or QLTS01000007_1_109

3. L-Cystine L-Cysteine-lyase (deaminating), EC 4.4.1.1, 4.4.1.28
   H2O + L-Cystine <-> Pyruvate + NH3 + Thiocysteine  (cytosol)
   Genes: QLTS01000001_1_341 or QLTS01000007_1_109

4. Selenomethionine methanethiol-lyase (deaminating), EC 4.4.1.1, 4.4.1.28
   H2O + Selenomethionine <-> NH3 + 2-Oxobutyrate + Methaneselenol  (cytosol)
   Genes: QLTS01000001_1_341 or QLTS01000007_1_109

5. Selenocystathionine Lysteine-lyase (deaminating), EC 4.4.1.1, 4.4.1.28
   H2O + Selenocystathionine <-> NH3 + 2-Oxobutyrate + Selenocysteine  (cytosol)
   Genes: QLTS01000001_1_341 or QLTS01000007_1_109

6. 2-Aminobut-2-enoate aminohydrolase (spontaneous), EC 4.4.1.1, 4.4.1.28
   H2O + 2-Aminobut-2-enoate -> NH3 + 2-Oxobutyrate  (cytosol)
   Genes: QLTS01000001_1_341 or QLTS01000007_1_109

Genes: QLTS01000001_1_341, QLTS01000007_1_109

Subsystem: L-cysteine biosynthesis III (from L-homocysteine)